# Tyrosine metabolism - Bacillus subtilis subsp. natto BEST195
KEGG pathway bso00350
Organism: Bacillus subtilis subsp. natto BEST195 (Prokaryotes > Bacteria > Bacilli > Bacillus)
Genes are placed on KEGG's reference pathway by orthology. The organism may not use every step.
Class: Metabolism > Amino acid metabolism

Reactions
* L-Tyrosine <=> 3-(4-Hydroxyphenyl)pyruvate. L-Tyrosine + 2-Oxoglutarate <=> 3-(4-Hydroxyphenyl)pyruvate + L-Glutamate (R00734, EC 2.6.1.1, 2.6.1.9). Catalysed by aspartate aminotransferase: aspB (BSNT_08631); histidinol-phosphate aminotransferase: hisC (BSNT_08657); aspartate aminotransferase: BSNT_07390.
* L-Tyrosine => 3-(4-Hydroxyphenyl)pyruvate. L-Tyrosine + H2O + Oxygen <=> 3-(4-Hydroxyphenyl)pyruvate + Ammonia + Hydrogen peroxide (R00729, EC 1.4.3.2). Catalysed by L-amino-acid oxidase: yobN (BSNT_08461).
* Succinate semialdehyde => Succinate. Succinate semialdehyde + NAD+ + H2O <=> Succinate + NADH + H+ (R00713, EC 1.2.1.16). Catalysed by succinate-semialdehyde dehydrogenase / glutarate-semialdehyde dehydrogenase: gabD (BSNT_06733).
* Succinate semialdehyde => Succinate. Succinate semialdehyde + NADP+ + H2O <=> Succinate + NADPH + H+ (R00714, EC 1.2.1.16, 1.2.1.79). Catalysed by succinate-semialdehyde dehydrogenase / glutarate-semialdehyde dehydrogenase: gabD.
* 3,4-Dihydroxyphenylethyleneglycol <=> 3,4-Dihydroxymandelaldehyde. 3,4-Dihydroxyphenylethyleneglycol + NAD+ <=> 3,4-Dihydroxymandelaldehyde + NADH + H+ (R04880, EC 1.1.1.1). Catalysed by S-(hydroxymethyl)glutathione dehydrogenase / alcohol dehydrogenase: adhB (BSNT_09084).
